One subsystem of S66_minglc_871_04-11-2021 (andreas-wagner-uzh/community-assembly-2022), a genome-scale metabolic model of an organism or community that the file does not name: 16 reactions.
The model file names no subsystems; reactions are grouped by the subsystem or pathway that their identifiers have in BiGG, VMH, KEGG or MetaCyc, so a group may be only a fragment of its pathway.

reaction | equation | compartment | EC | gene rule | PMID
rxn05129 | Phosphocreatine => Phosphate + Creatinine | cytosol | - | - | -
4-acetamidobutyrate deacetylase | H2O + 4-Acetamidobutanoate => Acetate + 4abut | cytosol | - | - | -
trans-4-Hydroxy-L-proline:NAD+ 5-oxidoreductase | NADH + H+ + 3-Hydroxy-L-1-pyrroline-5-carboxylate => NAD + trans-4-Hydroxy-L-proline | cytosol | - | - | -
N-(omega)-Hydroxyarginine,NADPH:oxygen oxidoreductase(nitric-oxide-forming) | NADPH + 2 O2 + H+ + 2 N-(omega)-Hydroxyarginine => 2 H2O + NADP + 2 citr-L + 2 no | cytosol | - | - | -
L-Arginine iminohydrolase | H2O + L-Arginine <=> NH3 + citr-L | cytosol | - | - | -
L-1-Pyrroline-3-hydroxy-5-carboxylate:NAD+ oxidoreductase | 2 H2O + NAD + 3-Hydroxy-L-1-pyrroline-5-carboxylate => NADH + H+ + (2S,4R)-2-amino-4-hydroxypentanedioate | cytosol | - | - | -
L-Ornithine ammonia-lyase(cyclizing) | Ornithine <=> NH3 + L-Proline | cytosol | - | - | -
L-proline:NAD+ 2-oxidoreductase | NAD + L-Proline => NADH + H+ + 1-Pyrroline-2-carboxylate | cytosol | - | - | -
rxn02326 | H2O + 1-Pyrroline-2-carboxylate => 2-Oxo-5-aminovalerate | cytosol | - | - | -
L-proline:NADP+ 2-oxidoreductase | NADP + L-Proline => NADPH + H+ + 1-Pyrroline-2-carboxylate | cytosol | - | - | -
Carbamoyl-phosphate:L-ornithine carbamoyltransferase | Ornithine + cbp => Phosphate + citr-L | cytosol | - | - | -
D-Proline:oxygen oxidoreductase (deaminating) | O2 + D-Proline => H2O2 + 1-Pyrroline-2-carboxylate | cytosol | - | - | -
Agmatine iminohydrolase | H2O + agm => NH3 + N-Carbamoylputrescine | cytosol | - | - | -
N-Carbamoylputrescine amidohydrolase | H2O + N-Carbamoylputrescine => CO2 + NH3 + Putrescine | cytosol | - | - | -
Putrescine:oxygen oxidoreductase (deaminating) | H2O + O2 + Putrescine => NH3 + H2O2 + 4-Aminobutanal | cytosol | - | - | -
L-Ornithine:2-oxo-acid aminotransferase | 2-Oxoglutarate + Ornithine <=> L-Glutamate + glu5sa | cytosol | - | - | -

Subsystem: Arginine and proline metabolism